ROS detoxification in Escherichia coli DEC14A
Subsystem of AGORA2 Escherichia coli DEC14A, a genome-scale metabolic model of Escherichia coli DEC14A, version 2.01. It holds 3 reactions and 9 genes.

reaction | equation | compartment | EC | gene rule | PMID
SPODM: Superoxide Dismutase | 2 H+ + 2 superoxide -> Hydrogen peroxide + O2 | cytosol | 1.15.1.1 | BE34_RS03795 or (WP_000007283.1 or BE34_RS14100) or BE34_RS14140 or WP_001297064.1 or WP_001296937.1 | -
THIORDXi: hydrogen peroxide reductase (thioredoxin) | Hydrogen peroxide + Reduced thioredoxin -> 2 H2O + Oxidized thioredoxin | cytosol | 1.11.1.7 | BE34_RS03170 | -
r0010: Hydrogen-Peroxide:Hydrogen-Peroxide Oxidoreductase Ec:1.11.1.6 | 2 Hydrogen peroxide -> 2 H2O + O2 | cytosol | 1.11.1.6 | (BE34_RS13755 or BE34_RS03965) or (BE34_RS03965 or BE34_RS13755) | -

Genes: BE34_RS03795, WP_000007283.1, BE34_RS14100, BE34_RS14140, WP_001297064.1, WP_001296937.1, BE34_RS03170, BE34_RS13755, BE34_RS03965